AAA278O22Balanced (celawson87/reverseEcology): polyprenyl synthesis|Nonmevalonate Branch of Isoprenoid Biosynthesis|Isoprenoid Biosynthesis
Organism: an organism or community that the file does not name
3 reactions and 3 genes.

reaction | equation | compartment | EC | gene rule | PMID
rxn03908: ATP: 4-(Cytidine 5'-diphospho)-2-C-methyl-D-erythritol | ATP + 4--cytidine5-diphospho-2-C-methyl-D-erythritol <-> ADP + 2-phospho-4--cytidine5-diphospho-2-C-methyl-D-erythritol | cytoplasm | 2.7.1.148 | kb|g.236177.CDS.1067 | -
rxn03910: 2-Phospho-4-(cytidine 5'-diphospho)-2-C-methyl-D-erythritol | 2-phospho-4--cytidine5-diphospho-2-C-methyl-D-erythritol <-> 2-C-methyl-D-erythritol2-4-cyclodiphosphate + CMP | cytoplasm | 4.6.1.12 | kb|g.236177.CDS.534 | -
rxn03958: 1-Deoxy-D-xylulose-5-phosphate isomeroreductase | NADP + 2-C-methyl-D-erythritol4-phosphate <-> H+ + NADPH + 1-deoxy-D-xylulose5-phosphate | cytoplasm | 1.1.1.267 | kb|g.236177.CDS.369 | -